Pentose phosphate pathway in an organism or community that the file does not name
Subsystem of 1224745.3.PATRIC.KEGGprot.bhi (csbl/cdifficile_diet_interactions), a genome-scale metabolic model of an organism or community that the file does not name. It holds 16 reactions and 34 genes.
The model file names no subsystems; reactions are grouped by the subsystem or pathway that their identifiers have in BiGG, VMH, KEGG or MetaCyc, so a group may be only a fragment of its pathway.
Identifiers like cdc:CD196_2876 are KEGG genes, often of other species, which seem to stand in for this genome's matching genes.

1. ATP:(R)-glycerate 2-phosphotransferase (rxn27876_c), EC 2.7.1.-, 2.7.1.165, 2.7.1.31
   Glycerate + ATP <=> ADP + 2-Phospho-D-glycerate + H+  (cytosol)
   Genes: cdc:CD196_2876

2. 2-Dehydro-3-Deoxy-D-Gluconate-6-Phosphate D-Glyceraldehyde-3-Phosphate-Lyase (rxn03884_c), EC 4.1.2.-, 4.1.2.14
   2-Keto-3-deoxy-6-phosphogluconate <=> Pyruvate + Glyceraldehyde3-phosphate  (cytosol)
   Genes: str:Sterm_0677 or cdc:CD196_3441

3. 2-Deoxy-D-Ribose-5-Phosphate Acetaldehyde-Lyase (D-Glyceraldehyde-3-Phosphate-Forming) (rxn00784_c), EC 4.1.2.4
   deoxyribose-5-phosphate <=> Acetaldehyde + Glyceraldehyde3-phosphate  (cytosol)
   Genes: cdf:CD630_15020

4. Transketolase (rxn34273_c), EC 2.2.1.1
   alpha-D-Ribose 5-phosphate + D-Xylulose5-phosphate <=> Sedoheptulose7-phosphate + Glyceraldehyde3-phosphate  (cytosol)
   Genes: rfa:A3L23_04943 or cdf:CD630_34600 or apv:Apar_0129 or cdf:CD630_23210 or cdf:CD630_23220 or cdf:CD630_34590

5. D-Fructose 6-phosphate:D-glyceraldehyde-3-phosphate glycolaldehyde transferase (rxn27536_c), EC 2.2.1.1
   D-Xylulose5-phosphate + D-Erythrose4-phosphate <=> 6-O-phosphonato-beta-D-fructofuranose + Glyceraldehyde3-phosphate  (cytosol)
   Genes: rfa:A3L23_04943 or cdf:CD630_34600 or apv:Apar_0129 or cdf:CD630_23210 or cdf:CD630_23220 or cdf:CD630_34590

6. Transaldolase (rxn33318_c), EC 2.2.1.2
   Glyceraldehyde3-phosphate + Sedoheptulose7-phosphate <=> D-fructose-6-phosphate + D-Erythrose4-phosphate  (cytosol)
   Genes: jeh:EJN90_09355 or cdf:CD630_23290 or pbq:C3V37_00130

7. D-Arabino-Hex-3-Ulose-6-Phosphate Isomerase (rxn16622_c), EC 5.3.1.27
   D-arabino-6-Phospho-hex-3-ulose <=> 6-O-phosphonato-beta-D-fructofuranose  (cytosol)
   Genes: exm:U719_13050 or mfv:Mfer_1158 or mthr:MSTHT_0838 or ast:Asulf_00165

8. Phosphoglucomutase (rxn34262_c), EC 5.4.2.2, 5.4.2.7
   Ribose 1-phosphate <=> alpha-D-Ribose 5-phosphate  (cytosol)
   Genes: cdf:CD630_15770 or cdf:CD630_27800 or cdc:CD196_1083 or salx:SALLE_v1c03860

9. Ribokinase (rxn33469_c), EC 2.7.1.15
   D-Ribose + ATP <=> ADP + H+ + ribose-5-phosphate  (cytosol)
   Genes: cdc:CD196_0315 or pvl:AOB99_08105 or mbj:KQ51_01759

10. 5-phosphoribose pyrophosphorylase (rxn38273_c), EC 2.7.6.1
   ribose-5-phosphate + ATP <=> AMP + H+ + PRPP  (cytosol)
   Genes: cdf:CD630_35140

11. 5-phosphoribose isomerase (rxn38284_c), EC 5.3.1.6
   ribose-5-phosphate <=> D-Ribulose5-phosphate  (cytosol)
   Genes: cdf:CD630_34800 or hor:Hore_17930 or cdf:CD630_23200

12. Erythrose-4-Phosphate Epimerase (rxn28146_c), EC 5.1.3.1
   D-Ribulose5-phosphate <=> D-Xylulose5-phosphate  (cytosol)
   Genes: cdf:CD630_23190 or cdf:CD630_25750 or ciu:G4D55_19145

13. Phosphogluconate Dehydrogenase (Decarboxylating) (rxn38009_c), EC 1.1.1.351, 1.1.1.44
   6-Phospho-D-gluconate + NADP <=> NADPH + CO2 + D-Ribulose5-phosphate  (cytosol)
   Genes: mkr:MKOR_00050 or snu:SPNA45_01674

14. ATP:2-dehydro-3-deoxy-D-gluconate 6-phosphotransferase (rxn15220_c), EC 2.7.1.45
   ATP + 2-keto-3-deoxygluconate <=> 2-Dehydro-3-deoxy-D-galactonate 6-phosphate + ADP + H+  (cytosol)
   Genes: cdc:CD196_3453

15. 2-Deoxy-D-ribose 1-phosphate 1,5-phosphomutase (rxn01986_c), EC 5.4.2.7
   deoxyribose-1-phosphate <=> deoxyribose-5-phosphate  (cytosol)
   Genes: cdc:CD196_1083

16. Deoxyribokinase (rxn01987_c), EC 2.7.1.15
   ADP + H+ + deoxyribose-5-phosphate <=> Thyminose + ATP  (cytosol)
   Genes: cdc:CD196_0315 or pvl:AOB99_08105 or mbj:KQ51_01759

Genes: cdc:CD196_2876, cdf:CD630_15020, cdf:CD630_35140, str:Sterm_0677, cdc:CD196_3441, rfa:A3L23_04943, cdf:CD630_34600, apv:Apar_0129, cdf:CD630_23210, cdf:CD630_23220, cdf:CD630_34590, cdf:CD630_15770, cdf:CD630_27800, cdc:CD196_1083, salx:SALLE_v1c03860, exm:U719_13050, mfv:Mfer_1158, mthr:MSTHT_0838, ast:Asulf_00165, cdf:CD630_23190, cdf:CD630_25750, ciu:G4D55_19145, jeh:EJN90_09355, cdf:CD630_23290, pbq:C3V37_00130, cdc:CD196_0315, pvl:AOB99_08105, mbj:KQ51_01759, cdc:CD196_3453, mkr:MKOR_00050, snu:SPNA45_01674, cdf:CD630_34800, hor:Hore_17930, cdf:CD630_23200